# Nucleotide excision repair - Enterococcus faecalis V583
KEGG pathway efa03420
Organism: Enterococcus faecalis V583 (Prokaryotes > Bacteria > Bacilli > Enterococcus)
Genes are placed on KEGG's reference pathway by orthology. The organism may not use every step.
Class: Genetic Information Processing > Replication and repair

Genes
- mfd (EF0257): transcription-repair coupling factor [K03723; EC 5.6.2.4]
- uvrA (EF0763): excinuclease ABC, subunit A [K03701]
- uvrB (EF0762): excinuclease ABC, subunit B [K03702]
- uvrC (EF1406): excinuclease ABC, subunit C [K03703]
- EF1750: endo/excinuclease amino terminal domain protein [K03703]
- pcrA (EF0721): ATP-dependent DNA helicase PcrA [K03657; EC 5.6.2.4]
- EF0933: hypothetical protein [K03657; EC 5.6.2.4]
- polA (EF0878): DNA polymerase I [K02335; EC 2.7.7.7]
- ligA (EF0722): DNA ligase, NAD-dependent [K01972; EC 6.5.1.2]
- EF1162: helicase, putative [K10844; EC 5.6.2.3]
